Path2Models BMID000000142022: Ascorbate and aldarate metabolism
Organism: Methylacidiphilum infernorum (isolate V4)
1 reaction and 2 genes.
The model assigns no subsystems; reactions are grouped by the KEGG pathway of their KEGG reaction, so a group may be only a fragment of its pathway. Arrows are two-way because the pipeline did not curate directions.

1. UDP-glucose:NAD+ 6-oxidoreductase (MNXR24865_i), EC 1.1.1.22
   H2O + UDP-D-glucose(2-) + 2 NAD(+) ⇌ 3 H(+) + 2 NADH(2-) + UDP-alpha-D-glucuronate(3-)  (intracellular)
   Genes: Minf_0010 or MetaCyc_GJEI_10_MONOMER

Genes: Minf_0010, MetaCyc_GJEI_10_MONOMER